Metabolic pathways - Burkholderia thailandensis H0587 (part 2 of 9)
KEGG pathway btz01100
Organism: Burkholderia thailandensis H0587 (Prokaryotes > Bacteria > Betaproteobacteria > Burkholderia)
Projected from a reference pathway through KEGG orthologs, so not all of it need apply to this organism.

## Valine/isoleucine biosynthesis, pyruvate => valine / 2-oxobutanoate => isoleucine (module M00019, complete in this genome)
6) New starting compound: 2-Oxobutanoate <=> (S)-2-Aceto-2-hydroxybutanoate. Pyruvate + 2-Oxobutanoate <=> (S)-2-Aceto-2-hydroxybutanoate + CO2 (R08648, EC 2.2.1.6). Catalysed by acetolactate synthase I/II/III large subunit: ilvB, BTL_4262, BTL_436, BTL_4757, BTL_5606; acetolactate synthase I/III small subunit: ilvN.
7) (S)-2-Aceto-2-hydroxybutanoate <=> (R)-3-Hydroxy-3-methyl-2-oxopentanoate (R05069, EC 1.1.1.86). Catalysed by ketol-acid reductoisomerase: ilvC, BTL_4849.
8) (R)-3-Hydroxy-3-methyl-2-oxopentanoate => (R)-2,3-Dihydroxy-3-methylpentanoate. (R)-2,3-Dihydroxy-3-methylpentanoate + NADP+ <=> (R)-3-Hydroxy-3-methyl-2-oxopentanoate + NADPH + H+ (R05068, EC 1.1.1.86). Catalysed by ketol-acid reductoisomerase: ilvC, BTL_4849.
9) (R)-2,3-Dihydroxy-3-methylpentanoate <=> (S)-3-Methyl-2-oxopentanoic acid. (R)-2,3-Dihydroxy-3-methylpentanoate <=> (S)-3-Methyl-2-oxopentanoic acid + H2O (R05070, EC 4.2.1.9). Catalysed by dihydroxy-acid dehydratase: ilvD.
10) (S)-3-Methyl-2-oxopentanoic acid <=> L-Isoleucine. L-Isoleucine + 2-Oxoglutarate <=> (S)-3-Methyl-2-oxopentanoic acid + L-Glutamate (R02199, EC 2.6.1.42). Catalysed by branched-chain amino acid aminotransferase: ilvE.

## Heme biosynthesis, plants and bacteria, glutamate => heme (module M00121, complete in this genome)
1) L-Glutamate <=> L-Glutamyl-tRNA(Glu). tRNA(Glu) + L-Glutamate + ATP <=> L-Glutamyl-tRNA(Glu) + Diphosphate + AMP (R05578, EC 6.1.1.17). Catalysed by glutamyl-tRNA synthetase: gltX (BTL_1669).
2) L-Glutamyl-tRNA(Glu) <=> (S)-4-Amino-5-oxopentanoate. L-Glutamyl-tRNA(Glu) + NADPH + H+ <=> (S)-4-Amino-5-oxopentanoate + tRNA(Glu) + NADP+ (R04109, EC 1.2.1.70). Catalysed by glutamyl-tRNA reductase: hemA (BTL_737).
3) (S)-4-Amino-5-oxopentanoate <=> 5-Aminolevulinate. 5-Aminolevulinate <=> (S)-4-Amino-5-oxopentanoate (R02272, EC 5.4.3.8). Catalysed by glutamate-1-semialdehyde 2,1-aminomutase: hemL (BTL_1213), BTL_5005.
4) 5-Aminolevulinate <=> Porphobilinogen. 2 5-Aminolevulinate <=> Porphobilinogen + 2 H2O (R00036, EC 4.2.1.24). Catalysed by porphobilinogen synthase: BTL_609.
5) Porphobilinogen <=> Hydroxymethylbilane. 4 Porphobilinogen + H2O <=> Hydroxymethylbilane + 4 Ammonia (R00084, EC 2.5.1.61). Catalysed by hydroxymethylbilane synthase: hemC (BTL_2821).
6) Hydroxymethylbilane <=> Uroporphyrinogen III. Hydroxymethylbilane <=> Uroporphyrinogen III + H2O (R03165, EC 4.2.1.75). Catalysed by uroporphyrinogen III methyltransferase / synthase: BTL_2820.
7) Uroporphyrinogen III <=> Coproporphyrinogen III. Uroporphyrinogen III <=> Coproporphyrinogen III + 4 CO2 (R03197, EC 4.1.1.37). Catalysed by uroporphyrinogen decarboxylase: hemE (BTL_409).
8) Coproporphyrinogen III <=> Protoporphyrinogen IX. Coproporphyrinogen III + Oxygen <=> Protoporphyrinogen IX + 2 CO2 + 2 H2O (R03220, EC 1.3.3.3). Catalysed by coproporphyrinogen III oxidase: BTL_2627. Alternatively: Coproporphyrinogen III + 2 S-Adenosyl-L-methionine <=> Protoporphyrinogen IX + 2 CO2 + 2 L-Methionine + 2 5'-Deoxyadenosine (R06895, EC 1.3.98.3). Catalysed by oxygen-independent coproporphyrinogen III oxidase: hemN (BTL_1182), hemN (BTL_1491).
9) Protoporphyrinogen IX <=> Protoporphyrin. Protoporphyrinogen IX + 3 Acceptor <=> Protoporphyrin + 3 Reduced acceptor (R12605, EC 1.3.99.-). Catalysed by protoporphyrinogen IX oxidase: BTL_4951, BTL_909.
10) Protoporphyrin <=> Heme. Protoporphyrin + Fe2+ <=> Heme + 2 H+ (R00310, EC 4.98.1.1). Catalysed by protoporphyrin/coproporphyrin ferrochelatase: hemH (BTL_995).

## Histidine biosynthesis, PRPP => histidine (module M00026, complete in this genome)
1) 5-Phospho-alpha-D-ribose 1-diphosphate <=> 1-(5-Phospho-D-ribosyl)-ATP. 1-(5-Phospho-D-ribosyl)-ATP + Diphosphate <=> ATP + 5-Phospho-alpha-D-ribose 1-diphosphate (R01071, EC 2.4.2.17). Catalysed by ATP phosphoribosyltransferase: hisG (BTL_653); ATP phosphoribosyltransferase regulatory subunit: hisZ (BTL_1919).
2) 1-(5-Phospho-D-ribosyl)-ATP <=> Phosphoribosyl-AMP. 1-(5-Phospho-D-ribosyl)-ATP + H2O <=> Phosphoribosyl-AMP + Diphosphate (R04035, EC 3.6.1.31). Catalysed by phosphoribosyl-ATP pyrophosphohydrolase: hisE (BTL_662).
3) Phosphoribosyl-AMP <=> 5-(5-Phospho-D-ribosylaminoformimino)-1-(5-phosphoribosyl)-imidazole-4-carboxamide. Phosphoribosyl-AMP + H2O <=> 5-(5-Phospho-D-ribosylaminoformimino)-1-(5-phosphoribosyl)-imidazole-4-carboxamide (R04037, EC 3.5.4.19). Catalysed by phosphoribosyl-AMP cyclohydrolase: BTL_661.
4) 5-(5-Phospho-D-ribosylaminoformimino)-1-(5-phosphoribosyl)-imidazole-4-carboxamide <=> N-(5'-Phospho-D-1'-ribulosylformimino)-5-amino-1-(5''-phospho-D-ribosyl)-4-imidazolecarboxamide (R04640, EC 5.3.1.16). Catalysed by phosphoribosylformimino-5-aminoimidazole carboxamide ribotide isomerase: hisA (BTL_659).
5) N-(5'-Phospho-D-1'-ribulosylformimino)-5-amino-1-(5''-phospho-D-ribosyl)-4-imidazolecarboxamide <=> D-erythro-1-(Imidazol-4-yl)glycerol 3-phosphate. N-(5'-Phospho-D-1'-ribulosylformimino)-5-amino-1-(5''-phospho-D-ribosyl)-4-imidazolecarboxamide + L-Glutamine <=> D-erythro-1-(Imidazol-4-yl)glycerol 3-phosphate + 1-(5'-Phosphoribosyl)-5-amino-4-imidazolecarboxamide + L-Glutamate (R04558, EC 4.3.2.10). Catalysed by imidazole glycerol-phosphate synthase subunit HisF: hisF (BTL_660); imidazole glycerol-phosphate synthase subunit HisH: hisH (BTL_658).
6) D-erythro-1-(Imidazol-4-yl)glycerol 3-phosphate <=> 3-(Imidazol-4-yl)-2-oxopropyl phosphate. D-erythro-1-(Imidazol-4-yl)glycerol 3-phosphate <=> 3-(Imidazol-4-yl)-2-oxopropyl phosphate + H2O (R03457, EC 4.2.1.19). Catalysed by imidazoleglycerol-phosphate dehydratase: BTL_656.
7) 3-(Imidazol-4-yl)-2-oxopropyl phosphate <=> L-Histidinol phosphate. L-Histidinol phosphate + 2-Oxoglutarate <=> 3-(Imidazol-4-yl)-2-oxopropyl phosphate + L-Glutamate (R03243, EC 2.6.1.9). Catalysed by histidinol-phosphate aminotransferase: hisC (BTL_3254), hisC (BTL_655).
8) L-Histidinol phosphate <=> L-Histidinol. L-Histidinol phosphate + H2O <=> L-Histidinol + Orthophosphate (R03013, EC 3.1.3.15). Catalysed by histidinol-phosphatase: BTL_1006.
9) L-Histidinol <=> L-Histidinal. L-Histidinol + NAD+ <=> L-Histidinal + NADH + H+ (R03012, EC 1.1.1.23). Catalysed by histidinol dehydrogenase: hisD (BTL_654).
10) L-Histidinal <=> L-Histidine. L-Histidinal + H2O + NAD+ <=> L-Histidine + NADH + H+ (R01163, EC 1.1.1.23). Catalysed by histidinol dehydrogenase: hisD.

## Glycolysis (Embden-Meyerhof pathway), glucose => pyruvate (module M00001, complete in this genome)
1) alpha-D-Glucose <=> alpha-D-Glucose 6-phosphate. ATP + alpha-D-Glucose <=> ADP + alpha-D-Glucose 6-phosphate (R01786, EC 2.7.1.2). Catalysed by glucokinase: glk (BTL_1222).
2) alpha-D-Glucose 6-phosphate <=> D-Fructose 6-phosphate. Reaction R13199 (BTL_1810), as in step 9 of module M00004.
3) D-Fructose 6-phosphate <=> D-Fructose 1,6-bisphosphate. ATP + D-Fructose 6-phosphate <=> ADP + D-Fructose 1,6-bisphosphate (R00756, EC 2.7.1.11). Catalysed by 6-phosphofructokinase 2: BTL_5528.
4) D-Fructose 1,6-bisphosphate <=> Glycerone phosphate + D-Glyceraldehyde 3-phosphate (R01068, EC 4.1.2.13). Catalysed by fructose-bisphosphate aldolase, class II: fba (BTL_3039).
5) Glycerone phosphate <=> D-Glyceraldehyde 3-phosphate. D-Glyceraldehyde 3-phosphate <=> Glycerone phosphate (R01015, EC 5.3.1.1). Catalysed by triosephosphate isomerase (TIM): tpiA (BTL_2580).
6) D-Glyceraldehyde 3-phosphate <=> 3-Phospho-D-glyceroyl phosphate. D-Glyceraldehyde 3-phosphate + Orthophosphate + NAD+ <=> 3-Phospho-D-glyceroyl phosphate + NADH + H+ (R01061, EC 1.2.1.12). Catalysed by glyceraldehyde 3-phosphate dehydrogenase (phosphorylating): gap (BTL_891).
7) 3-Phospho-D-glyceroyl phosphate <=> 3-Phospho-D-glycerate. ATP + 3-Phospho-D-glycerate <=> ADP + 3-Phospho-D-glyceroyl phosphate (R01512, EC 2.7.2.3). Catalysed by phosphoglycerate kinase: BTL_3041.
8) 3-Phospho-D-glycerate <=> 2-Phospho-D-glycerate. 2-Phospho-D-glycerate <=> 3-Phospho-D-glycerate (R01518, EC 5.4.2.11). Catalysed by 2,3-bisphosphoglycerate-dependent phosphoglycerate mutase: gpmA (BTL_3309); 2,3-bisphosphoglycerate-dependent phosphoglycerate mutase: BTL_937.
9) 2-Phospho-D-glycerate <=> Phosphoenolpyruvate. 2-Phospho-D-glycerate <=> Phosphoenolpyruvate + H2O (R00658, EC 4.2.1.11). Catalysed by enolase 1/2/3: eno (BTL_1599).
10) Phosphoenolpyruvate <=> Pyruvate. ATP + Pyruvate <=> ADP + Phosphoenolpyruvate (R00200, EC 2.7.1.40). Catalysed by pyruvate kinase: pyk (BTL_3040), pyk (BTL_5317).

## Lysine biosynthesis, succinyl-DAP pathway, aspartate => lysine (module M00016, complete in this genome)
1) L-Aspartate <=> 4-Phospho-L-aspartate. ATP + L-Aspartate <=> ADP + 4-Phospho-L-aspartate (R00480, EC 2.7.2.4). Catalysed by aspartate kinase: BTL_1630.
2) 4-Phospho-L-aspartate <=> L-Aspartate 4-semialdehyde. L-Aspartate 4-semialdehyde + Orthophosphate + NADP+ <=> 4-Phospho-L-aspartate + NADPH + H+ (R02291, EC 1.2.1.11). Catalysed by aspartate-semialdehyde dehydrogenase: asd (BTL_3467).
3) L-Aspartate 4-semialdehyde <=> (2S,4S)-4-Hydroxy-2,3,4,5-tetrahydrodipicolinate. L-Aspartate 4-semialdehyde + Pyruvate <=> (2S,4S)-4-Hydroxy-2,3,4,5-tetrahydrodipicolinate + H2O (R10147, EC 4.3.3.7). Catalysed by 4-hydroxy-tetrahydrodipicolinate synthase: dapA (BTL_1611), BTL_2900, dapA (BTL_49).
4) (2S,4S)-4-Hydroxy-2,3,4,5-tetrahydrodipicolinate <=> 2,3,4,5-Tetrahydrodipicolinate. 2,3,4,5-Tetrahydrodipicolinate + NAD+ + H2O <=> (2S,4S)-4-Hydroxy-2,3,4,5-tetrahydrodipicolinate + NADH + H+ (R04198, EC 1.17.1.8). Catalysed by 4-hydroxy-tetrahydrodipicolinate reductase: dapB (BTL_902). Alternatively: 2,3,4,5-Tetrahydrodipicolinate + NADP+ + H2O <=> (2S,4S)-4-Hydroxy-2,3,4,5-tetrahydrodipicolinate + NADPH + H+ (R04199, EC 1.17.1.8). Catalysed by 4-hydroxy-tetrahydrodipicolinate reductase: dapB.
5) 2,3,4,5-Tetrahydrodipicolinate <=> N-Succinyl-2-L-amino-6-oxoheptanedioate. Succinyl-CoA + 2,3,4,5-Tetrahydrodipicolinate + H2O <=> CoA + N-Succinyl-2-L-amino-6-oxoheptanedioate (R04365, EC 2.3.1.117). Catalysed by 2,3,4,5-tetrahydropyridine-2,6-dicarboxylate N-succinyltransferase: dapD (BTL_1701).
6) N-Succinyl-2-L-amino-6-oxoheptanedioate <=> N-Succinyl-LL-2,6-diaminoheptanedioate. N-Succinyl-LL-2,6-diaminoheptanedioate + 2-Oxoglutarate <=> N-Succinyl-2-L-amino-6-oxoheptanedioate + L-Glutamate (R04475, EC 2.6.1.17). Catalysed by acetylornithine/N-succinyldiaminopimelate aminotransferase: argD (BTL_2910); N-succinyldiaminopimelate aminotransferase: dapC (BTL_1702).
7) N-Succinyl-LL-2,6-diaminoheptanedioate <=> LL-2,6-Diaminoheptanedioate. N-Succinyl-LL-2,6-diaminoheptanedioate + H2O <=> Succinate + LL-2,6-Diaminoheptanedioate (R02734, EC 3.5.1.18). Catalysed by succinyl-diaminopimelate desuccinylase: dapE (BTL_1699).
8) LL-2,6-Diaminoheptanedioate <=> meso-2,6-Diaminoheptanedioate (R02735, EC 5.1.1.7). Catalysed by diaminopimelate epimerase: dapF (BTL_203).
9) meso-2,6-Diaminoheptanedioate <=> L-Lysine. meso-2,6-Diaminoheptanedioate <=> L-Lysine + CO2 (R00451, EC 4.1.1.20). Catalysed by diaminopimelate decarboxylase: BTL_4851, lysA (BTL_616).

## Cobalamin biosynthesis, cobyrinate a,c-diamide => cobalamin (module M00122, complete in this genome)
1) Cob(II)yrinate a,c diamide <=> Adenosyl cobyrinate a,c diamide. 2 ATP + 2 Cob(II)yrinate a,c diamide + [Reduced NADPH---hemoprotein reductase] <=> 2 Triphosphate + 2 Adenosyl cobyrinate a,c diamide + [Oxidized NADPH---hemoprotein reductase] (R12184, EC 2.5.1.17). Catalysed by cob(I)alamin adenosyltransferase: BTL_985; cob(I)alamin adenosyltransferase: cobO (BTL_2091).
2) Adenosyl cobyrinate a,c diamide <=> Adenosyl cobyrinate hexaamide. Adenosyl cobyrinate a,c diamide + 4 L-Glutamine + 4 ATP + 4 H2O <=> Adenosyl cobyrinate hexaamide + 4 L-Glutamate + 4 Orthophosphate + 4 ADP (R05225, EC 6.3.5.10). Catalysed by adenosylcobyric acid synthase: cobQ (BTL_2848).
3) Adenosyl cobyrinate hexaamide <=> Adenosyl cobinamide. ATP + Adenosyl cobyrinate hexaamide + (R)-1-Aminopropan-2-ol <=> ADP + Orthophosphate + Adenosyl cobinamide (R07302, EC 6.3.1.10). Catalysed by cobalamin biosynthesis protein CobC: BTL_2851; adenosylcobinamide-phosphate synthase: BTL_1360, cobD (BTL_2850).
4) Adenosyl cobinamide <=> Adenosyl cobinamide phosphate. Adenosyl cobinamide + ATP <=> Adenosyl cobinamide phosphate + ADP (R05221, EC 2.7.1.156). Catalysed by adenosylcobinamide kinase / adenosylcobinamide-phosphate guanylyltransferase: BTL_2849. Alternatively: Adenosyl cobinamide + GTP <=> Adenosyl cobinamide phosphate + GDP (R06558, EC 2.7.1.156). Catalysed by adenosylcobinamide kinase / adenosylcobinamide-phosphate guanylyltransferase: BTL_2849.
* Alternative to steps 3-4: Adenosyl cobyrinate hexaamide <=> Adenosyl cobinamide phosphate. Adenosyl cobyrinate hexaamide + D-1-Aminopropan-2-ol O-phosphate + ATP <=> Adenosyl cobinamide phosphate + ADP + Orthophosphate (R06529, EC 6.3.1.10). Catalysed by cobalamin biosynthesis protein CobC: BTL_2851; adenosylcobinamide-phosphate synthase: BTL_1360, cobD.
5) Adenosyl cobinamide phosphate <=> Adenosine-GDP-cobinamide. Adenosyl cobinamide phosphate + GTP <=> Adenosine-GDP-cobinamide + Diphosphate (R05222, EC 2.7.7.62). Catalysed by adenosylcobinamide kinase / adenosylcobinamide-phosphate guanylyltransferase: BTL_2849.
6) New starting compound: Dimethylbenzimidazole <=> N1-(5-Phospho-alpha-D-ribosyl)-5,6-dimethylbenzimidazole. Nicotinate D-ribonucleotide + Dimethylbenzimidazole <=> Nicotinate + N1-(5-Phospho-alpha-D-ribosyl)-5,6-dimethylbenzimidazole + H+ (R04148, EC 2.4.2.21). Catalysed by nicotinate-nucleotide--dimethylbenzimidazole phosphoribosyltransferase: cobT (BTL_2855).
7) N1-(5-Phospho-alpha-D-ribosyl)-5,6-dimethylbenzimidazole <=> alpha-Ribazole. N1-(5-Phospho-alpha-D-ribosyl)-5,6-dimethylbenzimidazole + H2O <=> alpha-Ribazole + Orthophosphate (R04594, EC 3.1.3.73). Catalysed by alpha-ribazole phosphatase: cobC (BTL_2853).
8) Adenosine-GDP-cobinamide + alpha-Ribazole <=> Cobamide coenzyme. Cobamide coenzyme + GMP <=> Adenosine-GDP-cobinamide + alpha-Ribazole (R05223, EC 2.7.8.26). Catalysed by adenosylcobinamide-GDP ribazoletransferase: BTL_2854.

## Leucine degradation, leucine => acetoacetate + acetyl-CoA (module M00036, complete in this genome)
1) L-Leucine <=> 4-Methyl-2-oxopentanoate. L-Leucine + 2-Oxoglutarate <=> 4-Methyl-2-oxopentanoate + L-Glutamate (R01090, EC 2.6.1.42). Catalysed by branched-chain amino acid aminotransferase: ilvE.
2) 4-Methyl-2-oxopentanoate + Enzyme N6-(lipoyl)lysine => [Dihydrolipoyllysine-residue (2-methylpropanoyl)transferase] S-(3-methylbutanoyl)dihydrolipoyllysine. 4-Methyl-2-oxopentanoate + Thiamin diphosphate <=> 3-Methyl-1-hydroxybutyl-ThPP + CO2 (R07601, EC 1.2.4.4). Catalysed by 2-oxoisovalerate dehydrogenase E1 component subunit alpha: bkdA1 (BTL_5056), pdhA (BTL_5356); 2-oxoisovalerate dehydrogenase E1 component subunit beta: bkdA2 (BTL_5055), BTL_5357. Then: 3-Methyl-1-hydroxybutyl-ThPP + Enzyme N6-(lipoyl)lysine <=> [Dihydrolipoyllysine-residue (2-methylpropanoyl)transferase] S-(3-methylbutanoyl)dihydrolipoyllysine + Thiamin diphosphate (R07602, EC 1.2.4.4). Catalysed by 2-oxoisovalerate dehydrogenase E1 component subunit alpha: bkdA1, pdhA; 2-oxoisovalerate dehydrogenase E1 component subunit beta: bkdA2, BTL_5357.
3) [Dihydrolipoyllysine-residue (2-methylpropanoyl)transferase] S-(3-methylbutanoyl)dihydrolipoyllysine <=> 3-Methylbutanoyl-CoA + Enzyme N6-(dihydrolipoyl)lysine. 3-Methylbutanoyl-CoA + Enzyme N6-(dihydrolipoyl)lysine <=> CoA + [Dihydrolipoyllysine-residue (2-methylpropanoyl)transferase] S-(3-methylbutanoyl)dihydrolipoyllysine (R04097, EC 2.3.1.168). Catalysed by 2-oxoisovalerate dehydrogenase E2 component (dihydrolipoyl transacylase): bkdB (BTL_5054), BTL_5359.
4) Enzyme N6-(dihydrolipoyl)lysine <=> Enzyme N6-(lipoyl)lysine. Reaction R07618 (lpdA), as in step 6 of module M00009.
5) From the product of step 3: 3-Methylbutanoyl-CoA <=> 3-Methylcrotonyl-CoA. 3-Methylbutanoyl-CoA + FAD <=> 3-Methylcrotonyl-CoA + FADH2 (R04095, EC 1.3.8.4, 1.3.8.7). Catalysed by acyl-CoA dehydrogenase: BTL_2038, BTL_2555, BTL_3168, BTL_5409, BTL_5424, BTL_5639; isovaleryl-CoA dehydrogenase: BTL_3734.
6) 3-Methylcrotonyl-CoA <=> 3-Methylglutaconyl-CoA. ATP + 3-Methylcrotonyl-CoA + HCO3- <=> ADP + Orthophosphate + 3-Methylglutaconyl-CoA (R04138, EC 6.4.1.4). Catalysed by 3-methylcrotonyl-CoA carboxylase alpha subunit: BTL_3737; 3-methylcrotonyl-CoA carboxylase beta subunit: BTL_3735.
7) 3-Methylglutaconyl-CoA <=> (S)-3-Hydroxy-3-methylglutaryl-CoA. (S)-3-Hydroxy-3-methylglutaryl-CoA <=> 3-Methylglutaconyl-CoA + H2O (R02085, EC 4.2.1.18). Catalysed by methylglutaconyl-CoA hydratase: BTL_3736.
8) (S)-3-Hydroxy-3-methylglutaryl-CoA <=> Acetoacetate. (S)-3-Hydroxy-3-methylglutaryl-CoA <=> Acetyl-CoA + Acetoacetate (R01360, EC 4.1.3.4). Catalysed by hydroxymethylglutaryl-CoA lyase: BTL_59.

## Gluconeogenesis, oxaloacetate => fructose-6P (module M00003, complete in this genome)
1) Oxaloacetate <=> Phosphoenolpyruvate. GTP + Oxaloacetate <=> GDP + Phosphoenolpyruvate + CO2 (R00431, EC 4.1.1.32). Catalysed by phosphoenolpyruvate carboxykinase (GTP): BTL_2457. Alternatively: ITP + Oxaloacetate <=> IDP + Phosphoenolpyruvate + CO2 (R00726, EC 4.1.1.32). Catalysed by phosphoenolpyruvate carboxykinase (GTP): BTL_2457.
2) Phosphoenolpyruvate <=> 2-Phospho-D-glycerate. Reaction R00658 (eno), as in step 9 of module M00001.
3) 2-Phospho-D-glycerate <=> 3-Phospho-D-glycerate. Reaction R01518 (gpmA, BTL_937), as in step 8 of module M00001.
4) 3-Phospho-D-glycerate <=> 3-Phospho-D-glyceroyl phosphate. Reaction R01512 (BTL_3041), as in step 7 of module M00001.
5) 3-Phospho-D-glyceroyl phosphate <=> D-Glyceraldehyde 3-phosphate. Reaction R01061 (gap), as in step 6 of module M00001.
6) D-Glyceraldehyde 3-phosphate <=> Glycerone phosphate. Reaction R01015 (tpiA), as in step 5 of module M00001.
7) Glycerone phosphate + D-Glyceraldehyde 3-phosphate <=> D-Fructose 1,6-bisphosphate. Reaction R01068 (fba), as in step 4 of module M00001.
8) D-Fructose 1,6-bisphosphate <=> D-Fructose 6-phosphate. D-Fructose 1,6-bisphosphate + H2O <=> D-Fructose 6-phosphate + Orthophosphate (R00762, EC 3.1.3.11). Catalysed by fructose-1,6-bisphosphatase I: BTL_1282.

## Ubiquinone biosynthesis, prokaryotes, chorismate (+ polyprenyl-PP) => ubiquinol (module M00117, complete in this genome)
1) Chorismate <=> 4-Hydroxybenzoate. 4-Hydroxybenzoate + Pyruvate <=> Chorismate (R01302, EC 4.1.3.40). Catalysed by chorismate lyase: BTL_2684.
2) 4-Hydroxybenzoate + all-trans-Polyprenyl diphosphate <=> 4-Hydroxy-3-polyprenylbenzoate. all-trans-Polyprenyl diphosphate + 4-Hydroxybenzoate <=> 4-Hydroxy-3-polyprenylbenzoate + Diphosphate (R05000, EC 2.5.1.39). Catalysed by 4-hydroxybenzoate polyprenyltransferase: ubiA (BTL_978).
3) 4-Hydroxy-3-polyprenylbenzoate <=> 2-Polyprenylphenol. 2-Polyprenylphenol + CO2 <=> 4-Hydroxy-3-polyprenylbenzoate (R04985, EC 4.1.1.98). Catalysed by 4-hydroxy-3-polyprenylbenzoate decarboxylase: ubiD (BTL_1205); flavin prenyltransferase: BTL_733.
4) 2-Polyprenylphenol <=> 2-Polyprenyl-6-hydroxyphenol. 2-Polyprenylphenol + NADPH + H+ + Oxygen <=> 2-Polyprenyl-6-hydroxyphenol + NADP+ + H2O (R08768, EC 1.14.13.240). Catalysed by 2-polyprenylphenol 6-hydroxylase: BTL_749.
5) 2-Polyprenyl-6-hydroxyphenol <=> 2-Polyprenyl-6-methoxyphenol. 2-Polyprenyl-6-hydroxyphenol + S-Adenosyl-L-methionine <=> 2-Polyprenyl-6-methoxyphenol + S-Adenosyl-L-homocysteine (R08769, EC 2.1.1.222). Catalysed by 2-polyprenyl-6-hydroxyphenyl methylase / 3-demethylubiquinone-9 3-methyltransferase: ubiG (BTL_1323).
6) 2-Polyprenyl-6-methoxyphenol <=> 2-Methoxy-6-all-trans-polyprenyl-1,4-benzoquinol. 2-Polyprenyl-6-methoxyphenol + Oxygen <=> 2-Methoxy-6-all-trans-polyprenyl-1,4-benzoquinol + H2O (R12658, EC 1.14.13.-). Catalysed by 2-octaprenyl-6-methoxyphenol hydroxylase: BTL_946.
7) 2-Methoxy-6-all-trans-polyprenyl-1,4-benzoquinol <=> 5-Methoxy-2-methyl-3-(all-trans-polyprenyl)benzene-1,4-diol. S-Adenosyl-L-methionine + 2-Methoxy-6-all-trans-polyprenyl-1,4-benzoquinol <=> S-Adenosyl-L-homocysteine + 5-Methoxy-2-methyl-3-(all-trans-polyprenyl)benzene-1,4-diol (R09737, EC 2.1.1.201). Catalysed by demethylmenaquinone methyltransferase / 2-methoxy-6-polyprenyl-1,4-benzoquinol methylase: BTL_3146.
8) 5-Methoxy-2-methyl-3-(all-trans-polyprenyl)benzene-1,4-diol <=> 3-Demethylubiquinol. 5-Methoxy-2-methyl-3-(all-trans-polyprenyl)benzene-1,4-diol + Reduced acceptor + Oxygen <=> 3-Demethylubiquinol + Acceptor + H2O (R12067, EC 1.14.99.60). Catalysed by 3-demethoxyubiquinol 3-hydroxylase: BTL_779.
9) 3-Demethylubiquinol <=> Ubiquinol. S-Adenosyl-L-methionine + 3-Demethylubiquinol <=> S-Adenosyl-L-homocysteine + Ubiquinol (R12657, EC 2.1.1.64). Catalysed by 2-polyprenyl-6-hydroxyphenyl methylase / 3-demethylubiquinone-9 3-methyltransferase: ubiG.

## Methylcitrate cycle (module M00982, complete in this genome)
1) Oxaloacetate + Propanoyl-CoA <=> 2-Methylcitrate. 2-Methylcitrate + CoA <=> Propanoyl-CoA + Oxaloacetate + H2O (R00931, EC 2.3.3.5). Catalysed by 2-methylcitrate synthase: BTL_4941.
2) 2-Methylcitrate <=> 2-Methyl-trans-aconitate. 2-Methylcitrate <=> 2-Methyl-trans-aconitate + H2O (R11263, EC 4.2.1.117). Catalysed by 2-methylcitrate dehydratase (2-methyl-trans-aconitate forming): acnD (BTL_4940).
3) 2-Methyl-trans-aconitate <=> (Z)-But-2-ene-1,2,3-tricarboxylate (R11264, EC 5.3.3.-). Catalysed by 2-methylaconitate isomerase: prpF (BTL_4939).
* Alternative to steps 2-3: 2-Methylcitrate <=> (Z)-But-2-ene-1,2,3-tricarboxylate. 2-Methylcitrate <=> (Z)-But-2-ene-1,2,3-tricarboxylate + H2O (R04424, EC 4.2.1.79). Catalysed by 2-methylcitrate dehydratase: prpD (BTL_3447), BTL_4991.
4) (Z)-But-2-ene-1,2,3-tricarboxylate <=> (2S,3R)-3-Hydroxybutane-1,2,3-tricarboxylate. (2S,3R)-3-Hydroxybutane-1,2,3-tricarboxylate <=> (Z)-But-2-ene-1,2,3-tricarboxylate + H2O (R04425, EC 4.2.1.99). Catalysed by aconitate hydratase A / 2-methylisocitrate dehydratase: acnA.
5) (2S,3R)-3-Hydroxybutane-1,2,3-tricarboxylate <=> Succinate. (2S,3R)-3-Hydroxybutane-1,2,3-tricarboxylate <=> Pyruvate + Succinate (R00409, EC 4.1.3.30). Catalysed by isocitrate/methylisocitrate lyase: aceA (BTL_1683); methylisocitrate lyase: prpB (BTL_4942).
6) Succinate <=> Fumarate. Reaction R02164 (sdhA, BTL_3455, BTL_5477, sdhC, sdhD), as in step 8 of module M00009.
7) Fumarate <=> (S)-Malate. Reaction R01082 (BTL_4769, fumC), as in step 9 of module M00009.
8) (S)-Malate <=> Oxaloacetate. Reaction R00342 (mdh), as in step 10 of module M00009.

## Deoxyribonucleotide biosynthesis, ADP/GDP/CDP/UDP => dATP/dGTP/dCTP/dUTP (module M00053, complete in this genome)
1) ADP <=> dADP. dADP + Thioredoxin disulfide + H2O <=> Thioredoxin + ADP (R02017, EC 1.17.4.1). Catalysed by ribonucleoside-diphosphate reductase alpha chain: BTL_4704, BTL_5066, BTL_851; ribonucleoside-diphosphate reductase beta chain: BTL_852.
2) dADP <=> dATP. ATP + dADP <=> ADP + dATP (R01137, EC 2.7.4.6). Catalysed by nucleoside-diphosphate kinase: BTL_1906.
3) New starting compound: GDP <=> dGDP. dGDP + Thioredoxin disulfide + H2O <=> GDP + Thioredoxin (R02019, EC 1.17.4.1). Catalysed by ribonucleoside-diphosphate reductase alpha chain: BTL_4704, BTL_5066, BTL_851; ribonucleoside-diphosphate reductase beta chain: BTL_852.
4) dGDP <=> dGTP. ATP + dGDP <=> ADP + dGTP (R01857, EC 2.7.4.6). Catalysed by nucleoside-diphosphate kinase: BTL_1906.
5) New starting compound: CDP <=> dCDP. dCDP + Thioredoxin disulfide + H2O <=> Thioredoxin + CDP (R02024, EC 1.17.4.1). Catalysed by ribonucleoside-diphosphate reductase alpha chain: BTL_4704, BTL_5066, BTL_851; ribonucleoside-diphosphate reductase beta chain: BTL_852.
6) dCDP <=> dCTP. ATP + dCDP <=> ADP + dCTP (R02326, EC 2.7.4.6). Catalysed by nucleoside-diphosphate kinase: BTL_1906.
7) New starting compound: UDP <=> dUDP. dUDP + Thioredoxin disulfide + H2O <=> Thioredoxin + UDP (R02018, EC 1.17.4.1). Catalysed by ribonucleoside-diphosphate reductase alpha chain: BTL_4704, BTL_5066, BTL_851; ribonucleoside-diphosphate reductase beta chain: BTL_852.
8) dUDP <=> dUTP. ATP + dUDP <=> ADP + dUTP (R02331, EC 2.7.4.6). Catalysed by nucleoside-diphosphate kinase: BTL_1906.

## NAD biosynthesis, aspartate => quinolinate => NAD (module M00115, complete in this genome)
1) L-Aspartate <=> Iminoaspartate. L-Aspartate + Oxygen <=> Iminoaspartate + Hydrogen peroxide (R00481, EC 1.4.3.16). Catalysed by L-aspartate oxidase: nadB (BTL_2923). Alternatively: L-Aspartate + NAD+ <=> Iminoaspartate + NADH + H+ (R07410, EC 1.4.1.21). Catalysed by aspartate dehydrogenase: BTL_4261. Alternatively: L-Aspartate + NADP+ <=> Iminoaspartate + NADPH + H+ (R07407, EC 1.4.1.21). Catalysed by aspartate dehydrogenase: BTL_4261.
2) Iminoaspartate <=> Quinolinate. Quinolinate + 2 H2O + Orthophosphate <=> Iminoaspartate + Glycerone phosphate (R04292, EC 2.5.1.72). Catalysed by quinolinate synthase: nadA (BTL_2925).
3) Quinolinate <=> Nicotinate D-ribonucleotide. Nicotinate D-ribonucleotide + Diphosphate + CO2 <=> Quinolinate + 5-Phospho-alpha-D-ribose 1-diphosphate (R03348, EC 2.4.2.19). Catalysed by nicotinate-nucleotide pyrophosphorylase (carboxylating): nadC (BTL_2924).
4) Nicotinate D-ribonucleotide <=> Deamino-NAD+. ATP + Nicotinate D-ribonucleotide <=> Diphosphate + Deamino-NAD+ (R03005, EC 2.7.7.18). Catalysed by nicotinate-nucleotide adenylyltransferase: BTL_2628.
5) Deamino-NAD+ <=> NAD+. ATP + Deamino-NAD+ + Ammonia <=> AMP + Diphosphate + NAD+ (R00189, EC 6.3.1.5). Catalysed by NAD+ synthase: nadE (BTL_3676). Alternatively: ATP + Deamino-NAD+ + L-Glutamine + H2O <=> AMP + Diphosphate + NAD+ + L-Glutamate (R00257, EC 6.3.5.1). Catalysed by NAD+ synthase (glutamine-hydrolysing): nadE (BTL_2811).

## Benzoate degradation, benzoate => catechol / methylbenzoate => methylcatechol (module M00551, complete in this genome)
1) Benzoate <=> (1R,6S)-1,6-Dihydroxycyclohexa-2,4-diene-1-carboxylate. Benzoate + NADH + H+ + Oxygen <=> (1R,6S)-1,6-Dihydroxycyclohexa-2,4-diene-1-carboxylate + NAD+ (R05621, EC 1.14.12.10). Catalysed by benzoate/toluate 1,2-dioxygenase subunit alpha: benA (BTL_5583); benzoate/toluate 1,2-dioxygenase subunit beta: benB (BTL_5582); benzoate/toluate 1,2-dioxygenase reductase component: benC (BTL_5581).
2) (1R,6S)-1,6-Dihydroxycyclohexa-2,4-diene-1-carboxylate <=> Catechol. (1R,6S)-1,6-Dihydroxycyclohexa-2,4-diene-1-carboxylate + NAD+ <=> Catechol + NADH + CO2 + H+ (R00813, EC 1.3.1.25). Catalysed by dihydroxycyclohexadiene carboxylate dehydrogenase: BTL_5580.
3) New starting compound: Toluate <=> cis-1,2-Dihydroxy-4-methylcyclohexa-3,5-diene-1-carboxylate. Toluate + Oxygen + NADH + H+ <=> cis-1,2-Dihydroxy-4-methylcyclohexa-3,5-diene-1-carboxylate + NAD+ (R05290, EC 1.14.12.-). Catalysed by benzoate/toluate 1,2-dioxygenase subunit alpha: benA; benzoate/toluate 1,2-dioxygenase subunit beta: benB; benzoate/toluate 1,2-dioxygenase reductase component: benC.
4) cis-1,2-Dihydroxy-4-methylcyclohexa-3,5-diene-1-carboxylate <=> 4-Methylcatechol. cis-1,2-Dihydroxy-4-methylcyclohexa-3,5-diene-1-carboxylate + NAD+ <=> 4-Methylcatechol + CO2 + NADH + H+ (R05292, EC 1.3.1.67). Catalysed by dihydroxycyclohexadiene carboxylate dehydrogenase: BTL_5580.
5) New starting compound: o-Toluate <=> 1,2-Dihydroxy-6-methylcyclohexa-3,5-dienecarboxylate. o-Toluate + Oxygen + NADH + H+ <=> 1,2-Dihydroxy-6-methylcyclohexa-3,5-dienecarboxylate + NAD+ (R05428, EC 1.14.12.-). Catalysed by benzoate/toluate 1,2-dioxygenase subunit alpha: benA; benzoate/toluate 1,2-dioxygenase subunit beta: benB; benzoate/toluate 1,2-dioxygenase reductase component: benC.
6) 1,2-Dihydroxy-6-methylcyclohexa-3,5-dienecarboxylate <=> 2,3-Dihydroxytoluene. 1,2-Dihydroxy-6-methylcyclohexa-3,5-dienecarboxylate + NAD+ <=> 2,3-Dihydroxytoluene + NADH + CO2 + H+ (R05314, EC 1.3.1.68). Catalysed by dihydroxycyclohexadiene carboxylate dehydrogenase: BTL_5580.
7) New starting compound: m-Methylbenzoate <=> 1,6-Dihydroxy-5-methylcyclohexa-2,4-dienecarboxylate. m-Methylbenzoate + NADH + Oxygen + H+ <=> 1,6-Dihydroxy-5-methylcyclohexa-2,4-dienecarboxylate + NAD+ (R05665, EC 1.14.12.-). Catalysed by benzoate/toluate 1,2-dioxygenase subunit alpha: benA; benzoate/toluate 1,2-dioxygenase subunit beta: benB; benzoate/toluate 1,2-dioxygenase reductase component: benC.
8) 1,6-Dihydroxy-5-methylcyclohexa-2,4-dienecarboxylate <=> 2,3-Dihydroxytoluene. 1,6-Dihydroxy-5-methylcyclohexa-2,4-dienecarboxylate + NAD+ <=> 2,3-Dihydroxytoluene + CO2 + NADH + H+ (R05309, EC 1.3.1.-). Catalysed by dihydroxycyclohexadiene carboxylate dehydrogenase: BTL_5580.

## Ubiquinone biosynthesis, O2-independent, prokaryotes, chorismate (+ polyprenyl-PP) => ubiquinol (module M00989, complete in this genome)
1) Chorismate <=> 4-Hydroxybenzoate. Reaction R01302 (BTL_2684), as in step 1 of module M00117.
2) 4-Hydroxybenzoate + all-trans-Polyprenyl diphosphate <=> 4-Hydroxy-3-polyprenylbenzoate. Reaction R05000 (ubiA), as in step 2 of module M00117.
3) 4-Hydroxy-3-polyprenylbenzoate <=> 2-Polyprenylphenol. Reaction R04985 (ubiD, BTL_733), as in step 3 of module M00117.
4) 2-Polyprenylphenol <=> 2-Polyprenyl-6-hydroxyphenol. 2-Polyprenylphenol + Prephenate + Acceptor <=> 2-Polyprenyl-6-hydroxyphenol + Phenylpyruvate + CO2 + Reduced acceptor (R13439, EC 1.97.1.15). Catalysed by 2-(all-trans-polyprenyl)phenol 6-hydroxylase (prephenate) UbiU: BTL_1495; 2-(all-trans-polyprenyl)phenol 6-hydroxylase (prephenate) UbiV: BTL_1496.
5) 2-Polyprenyl-6-hydroxyphenol <=> 2-Polyprenyl-6-methoxyphenol. Reaction R08769 (ubiG), as in step 5 of module M00117.
6) 2-Polyprenyl-6-methoxyphenol <=> 2-Methoxy-6-all-trans-polyprenyl-1,4-benzoquinol. 2-Polyprenyl-6-methoxyphenol + Prephenate + Acceptor <=> 2-Methoxy-6-all-trans-polyprenyl-1,4-benzoquinol + Phenylpyruvate + CO2 + Reduced acceptor (R13440, EC 1.97.1.15). Catalysed by 2-(all-trans-polyprenyl)phenol 6-hydroxylase (prephenate) UbiU: BTL_1495; 2-(all-trans-polyprenyl)phenol 6-hydroxylase (prephenate) UbiV: BTL_1496.
7) 2-Methoxy-6-all-trans-polyprenyl-1,4-benzoquinol <=> 5-Methoxy-2-methyl-3-(all-trans-polyprenyl)benzene-1,4-diol. Reaction R09737 (BTL_3146), as in step 7 of module M00117.
8) 5-Methoxy-2-methyl-3-(all-trans-polyprenyl)benzene-1,4-diol <=> 3-Demethylubiquinol. 5-Methoxy-2-methyl-3-(all-trans-polyprenyl)benzene-1,4-diol + Prephenate + Acceptor <=> 3-Demethylubiquinol + Phenylpyruvate + CO2 + Reduced acceptor (R13441, EC 1.97.1.15). Catalysed by 2-(all-trans-polyprenyl)phenol 6-hydroxylase (prephenate) UbiU: BTL_1495; 2-(all-trans-polyprenyl)phenol 6-hydroxylase (prephenate) UbiV: BTL_1496.
9) 3-Demethylubiquinol <=> Ubiquinol. Reaction R12657 (ubiG), as in step 9 of module M00117.

## PreQ1 biosynthesis, GTP => 7-Aminomethyl-7-deazaguanine (module M00988, complete in this genome)
1) GTP <=> Formamidopyrimidine nucleoside triphosphate. Reaction R00428 (folE, folE2), as in step 1 of module M00126.
2) Formamidopyrimidine nucleoside triphosphate <=> 2,5-Diaminopyrimidine nucleoside triphosphate. Reaction R05046 (folE, folE2), as in step 2 of module M00126.
3) 2,5-Diaminopyrimidine nucleoside triphosphate <=> 2,5-Diamino-6-(5'-triphosphoryl-3',4'-trihydroxy-2'-oxopentyl)-amino-4-oxopyrimidine. Reaction R05048 (folE, folE2), as in step 3 of module M00126.
4) 2,5-Diamino-6-(5'-triphosphoryl-3',4'-trihydroxy-2'-oxopentyl)-amino-4-oxopyrimidine <=> 7,8-Dihydroneopterin 3'-triphosphate. Reaction R04639 (folE, folE2), as in step 4 of module M00126.
5) 7,8-Dihydroneopterin 3'-triphosphate <=> 6-Carboxy-5,6,7,8-tetrahydropterin. 7,8-Dihydroneopterin 3'-triphosphate + H2O <=> 6-Carboxy-5,6,7,8-tetrahydropterin + Acetaldehyde + Triphosphate (R09959, EC 4.1.2.50). Catalysed by 6-pyruvoyltetrahydropterin/6-carboxytetrahydropterin synthase: queD (BTL_235).
6) 6-Carboxy-5,6,7,8-tetrahydropterin <=> 7-Carboxy-7-carbaguanine. 6-Carboxy-5,6,7,8-tetrahydropterin <=> 7-Carboxy-7-carbaguanine + Ammonia (R10002, EC 4.3.99.3). Catalysed by 7-carboxy-7-deazaguanine synthase: BTL_236.
7) 7-Carboxy-7-carbaguanine <=> 7-Cyano-7-carbaguanine. 2 ATP + Ammonia + 7-Carboxy-7-carbaguanine <=> 2 AMP + 2 Diphosphate + 7-Cyano-7-carbaguanine (R09978, EC 6.3.4.20). Catalysed by 7-cyano-7-deazaguanine synthase: queC (BTL_237).
8) 7-Cyano-7-carbaguanine <=> 7-Aminomethyl-7-carbaguanine. 7-Aminomethyl-7-carbaguanine + 2 NADP+ <=> 7-Cyano-7-carbaguanine + 2 NADPH + 2 H+ (R07605, EC 1.7.1.13). Catalysed by 7-cyano-7-deazaguanine reductase: queF (BTL_3151).

## Shikimate pathway, phosphoenolpyruvate + erythrose-4P => chorismate (module M00022, complete in this genome)
1) Phosphoenolpyruvate + D-Erythrose 4-phosphate <=> 2-Dehydro-3-deoxy-D-arabino-heptonate 7-phosphate. Phosphoenolpyruvate + D-Erythrose 4-phosphate + H2O <=> 2-Dehydro-3-deoxy-D-arabino-heptonate 7-phosphate + Orthophosphate (R01826, EC 2.5.1.54). Catalysed by 3-deoxy-7-phosphoheptulonate synthase: BTL_3853, BTL_987.
